Pathway: Folate biosynthesis - Mesorhizobium sp. J8
KEGG pathway mesj00790
Organism: Mesorhizobium sp. J8 (Prokaryotes > Bacteria > Alphaproteobacteria > Mesorhizobium)
Projected from a reference pathway through KEGG orthologs, so not all of it need apply to this organism.
Class: Metabolism > Metabolism of cofactors and vitamins

[Tetrahydrofolate biosynthesis, GTP => THF (module M00126, complete in this genome)]
1. GTP => Formamidopyrimidine nucleoside triphosphate. GTP + H2O <=> Formamidopyrimidine nucleoside triphosphate (R00428, EC 3.5.4.16). Catalysed by GTP cyclohydrolase IA: MJ8_38370.
2. Formamidopyrimidine nucleoside triphosphate => 2,5-Diaminopyrimidine nucleoside triphosphate. Formamidopyrimidine nucleoside triphosphate + H2O <=> 2,5-Diaminopyrimidine nucleoside triphosphate + Formate (R05046, EC 3.5.4.16). Catalysed by GTP cyclohydrolase IA: MJ8_38370.
3. 2,5-Diaminopyrimidine nucleoside triphosphate <=> 2,5-Diamino-6-(5'-triphosphoryl-3',4'-trihydroxy-2'-oxopentyl)-amino-4-oxopyrimidine (R05048, EC 3.5.4.16). Catalysed by GTP cyclohydrolase IA: MJ8_38370.
4. 2,5-Diamino-6-(5'-triphosphoryl-3',4'-trihydroxy-2'-oxopentyl)-amino-4-oxopyrimidine => 7,8-Dihydroneopterin 3'-triphosphate. 7,8-Dihydroneopterin 3'-triphosphate + H2O <=> 2,5-Diamino-6-(5'-triphosphoryl-3',4'-trihydroxy-2'-oxopentyl)-amino-4-oxopyrimidine (R04639, EC 3.5.4.16). Catalysed by GTP cyclohydrolase IA: MJ8_38370.
5. 7,8-Dihydroneopterin 3'-triphosphate => Dihydroneopterin phosphate. Reaction R04638. No gene is listed for this step.
6. Dihydroneopterin phosphate => 7,8-Dihydroneopterin. Reaction R04621. No gene is listed for this step.
  Alternative to steps 5-6: 7,8-Dihydroneopterin 3'-triphosphate => 7,8-Dihydroneopterin. 7,8-Dihydroneopterin 3'-triphosphate + 3 H2O <=> 7,8-Dihydroneopterin + 3 Orthophosphate (R04620, EC 3.1.3.1). Catalysed by alkaline phosphatase D: MJ8_61240.
7. 7,8-Dihydroneopterin => 6-(Hydroxymethyl)-7,8-dihydropterin. 7,8-Dihydroneopterin <=> Glycolaldehyde + 6-(Hydroxymethyl)-7,8-dihydropterin (R03504, EC 4.1.2.25). Catalysed by 7,8-dihydroneopterin aldolase/epimerase/oxygenase: MJ8_35880.
8. 6-(Hydroxymethyl)-7,8-dihydropterin => 6-Hydroxymethyl-7,8-dihydropterin diphosphate. ATP + 6-(Hydroxymethyl)-7,8-dihydropterin <=> AMP + 6-Hydroxymethyl-7,8-dihydropterin diphosphate (R03503, EC 2.7.6.3). Catalysed by 2-amino-4-hydroxy-6-hydroxymethyldihydropteridine diphosphokinase: MJ8_35870.
9. From the product of step 7: 6-(Hydroxymethyl)-7,8-dihydropterin => Dihydropteroate. 6-(Hydroxymethyl)-7,8-dihydropterin + 4-Aminobenzoate <=> Dihydropteroate + H2O (R03066, EC 2.5.1.15). Catalysed by dihydropteroate synthase: MJ8_35890.
10. From the product of step 8: 6-Hydroxymethyl-7,8-dihydropterin diphosphate => Dihydropteroate. 6-Hydroxymethyl-7,8-dihydropterin diphosphate + 4-Aminobenzoate <=> Diphosphate + Dihydropteroate (R03067, EC 2.5.1.15). Catalysed by dihydropteroate synthase: MJ8_35890.
11. Dihydropteroate => Dihydrofolate. ATP + Dihydropteroate + L-Glutamate <=> ADP + Orthophosphate + Dihydrofolate (R02237, EC 6.3.2.12, 6.3.2.17). Catalysed by dihydrofolate synthase / folylpolyglutamate synthase: MJ8_02180.
12. Dihydrofolate <=> Tetrahydrofolate. Tetrahydrofolate + NAD+ <=> Dihydrofolate + NADH + H+ (R00936, EC 1.5.1.3). Catalysed by dihydrofolate reductase: MJ8_42040. Alternatively: Tetrahydrofolate + NADP+ <=> Dihydrofolate + NADPH + H+ (R00939, EC 1.5.1.3). Catalysed by dihydrofolate reductase: MJ8_42040.

[PreQ1 biosynthesis, GTP => 7-Aminomethyl-7-deazaguanine (module M00988, complete in this genome)]
1. GTP => Formamidopyrimidine nucleoside triphosphate. Reaction R00428 (MJ8_38370), as in step 1 of module M00126.
2. Formamidopyrimidine nucleoside triphosphate => 2,5-Diaminopyrimidine nucleoside triphosphate. Reaction R05046 (MJ8_38370), as in step 2 of module M00126.
3. 2,5-Diaminopyrimidine nucleoside triphosphate => 2,5-Diamino-6-(5'-triphosphoryl-3',4'-trihydroxy-2'-oxopentyl)-amino-4-oxopyrimidine. Reaction R05048 (MJ8_38370), as in step 3 of module M00126.
4. 2,5-Diamino-6-(5'-triphosphoryl-3',4'-trihydroxy-2'-oxopentyl)-amino-4-oxopyrimidine => 7,8-Dihydroneopterin 3'-triphosphate. Reaction R04639 (MJ8_38370), as in step 4 of module M00126.
5. 7,8-Dihydroneopterin 3'-triphosphate => 6-Carboxy-5,6,7,8-tetrahydropterin. 7,8-Dihydroneopterin 3'-triphosphate + H2O <=> 6-Carboxy-5,6,7,8-tetrahydropterin + Acetaldehyde + Triphosphate (R09959, EC 4.1.2.50). Catalysed by 6-pyruvoyltetrahydropterin/6-carboxytetrahydropterin synthase: MJ8_15340.
6. 6-Carboxy-5,6,7,8-tetrahydropterin => 7-Carboxy-7-carbaguanine. 6-Carboxy-5,6,7,8-tetrahydropterin <=> 7-Carboxy-7-carbaguanine + Ammonia (R10002, EC 4.3.99.3). Catalysed by 7-carboxy-7-deazaguanine synthase: MJ8_15350.
7. 7-Carboxy-7-carbaguanine => 7-Cyano-7-carbaguanine. 2 ATP + Ammonia + 7-Carboxy-7-carbaguanine <=> 2 AMP + 2 Diphosphate + 7-Cyano-7-carbaguanine (R09978, EC 6.3.4.20). Catalysed by 7-cyano-7-deazaguanine synthase: MJ8_15330.
8. 7-Cyano-7-carbaguanine => 7-Aminomethyl-7-carbaguanine. 7-Aminomethyl-7-carbaguanine + 2 NADP+ <=> 7-Cyano-7-carbaguanine + 2 NADPH + 2 H+ (R07605, EC 1.7.1.13). Catalysed by 7-cyano-7-deazaguanine reductase: MJ8_28380.

[Molybdenum cofactor biosynthesis, GTP => molybdenum cofactor (module M00880, complete in this genome)]
1. GTP => (8S)-3',8-Cyclo-7,8-dihydroguanosine 5'-triphosphate. GTP + S-Adenosyl-L-methionine + Reduced acceptor <=> (8S)-3',8-Cyclo-7,8-dihydroguanosine 5'-triphosphate + 5'-Deoxyadenosine + L-Methionine + Acceptor (R09394, EC 4.1.99.22). Catalysed by GTP 3',8-cyclase: MJ8_34150.
2. (8S)-3',8-Cyclo-7,8-dihydroguanosine 5'-triphosphate => Precursor Z. (8S)-3',8-Cyclo-7,8-dihydroguanosine 5'-triphosphate + H2O <=> Precursor Z + Diphosphate (R11372, EC 4.6.1.17). Catalysed by cyclic pyranopterin monophosphate synthase: MJ8_34500.
3. Precursor Z => Molybdopterin. Precursor Z + 2 Thiocarboxy-[sulfur-carrier protein] <=> Molybdopterin + 2 Sulfur-carrier protein (R09395, EC 2.8.1.12). Catalysed by molybdopterin synthase catalytic subunit: MJ8_22830.
4. Molybdopterin => Adenylated molybdopterin. ATP + Molybdopterin <=> Diphosphate + Adenylated molybdopterin (R09726, EC 2.7.7.75). Catalysed by molybdopterin adenylyltransferase: MJ8_18880.
5. Adenylated molybdopterin => Molybdoenzyme molybdenum cofactor. Adenylated molybdopterin + Molybdate <=> Molybdoenzyme molybdenum cofactor + AMP + H2O (R09735, EC 2.10.1.1). Catalysed by molybdopterin molybdotransferase: MJ8_34510.

[Further reactions]
  GTP => 2,5-Diamino-6-(5-phospho-D-ribosylamino)pyrimidin-4(3H)-one. GTP + 4 H2O <=> Formate + 2,5-Diamino-6-(5-phospho-D-ribosylamino)pyrimidin-4(3H)-one + 2 Orthophosphate (R00425, EC 3.5.4.25). Catalysed by 3,4-dihydroxy 2-butanone 4-phosphate synthase / GTP cyclohydrolase II: MJ8_19320.
  7,8-Dihydroneopterin 3'-triphosphate => 6-Pyruvoyltetrahydropterin. 7,8-Dihydroneopterin 3'-triphosphate <=> 6-Pyruvoyltetrahydropterin + Triphosphate (R04286, EC 4.2.3.12). Catalysed by 6-pyruvoyltetrahydropterin/6-carboxytetrahydropterin synthase: MJ8_15340.
  7,8-Dihydroneopterin => 7,8-Dihydroxanthopterin. 7,8-Dihydroneopterin + Oxygen <=> 7,8-Dihydroxanthopterin + Formate + Glycolaldehyde (R11037, EC 1.13.11.81). Catalysed by 7,8-dihydroneopterin aldolase/epimerase/oxygenase: MJ8_35880.
  7,8-Dihydroneopterin <=> 7,8-Dihydromonapterin (R11073, EC 5.1.99.8). Catalysed by 7,8-dihydroneopterin aldolase/epimerase/oxygenase: MJ8_35880.
  Dihydrofolate <=> Folate. Dihydrofolate + NAD+ <=> Folate + NADH + H+ (R02235, EC 1.5.1.3). Catalysed by dihydrofolate reductase: MJ8_42040.
  Folate => Tetrahydrofolate. Tetrahydrofolate + 2 NAD+ <=> Folate + 2 NADH + 2 H+ (R00937, EC 1.5.1.3). Catalysed by dihydrofolate reductase: MJ8_42040.
  Tetrahydrofolate <=> THF-L-glutamate. ATP + Tetrahydrofolate + L-Glutamate <=> ADP + Orthophosphate + THF-L-glutamate (R00942, EC 6.3.2.17). Catalysed by dihydrofolate synthase / folylpolyglutamate synthase: MJ8_02180.
  Folate => Tetrahydrofolate. Tetrahydrofolate + 2 NADP+ <=> Folate + 2 NADPH + 2 H+ (R00940, EC 1.5.1.3). Catalysed by dihydrofolate reductase: MJ8_42040.
  Dihydrofolate <=> Folate. Dihydrofolate + NADP+ <=> Folate + NADPH + H+ (R02236, EC 1.5.1.3). Catalysed by dihydrofolate reductase: MJ8_42040.
  Tetrahydrobiopterin => 4a-Hydroxytetrahydrobiopterin. L-Phenylalanine + Tetrahydrobiopterin + Oxygen <=> L-Tyrosine + 4a-Hydroxytetrahydrobiopterin (R07211, EC 1.14.16.1). Catalysed by phenylalanine-4-hydroxylase: MJ8_01620.
  4a-Hydroxytetrahydrobiopterin => Dihydrobiopterin. 4a-Hydroxytetrahydrobiopterin <=> Dihydrobiopterin + H2O (R04734, EC 4.2.1.96). Catalysed by 4a-hydroxytetrahydrobiopterin dehydratase: MJ8_62950.
  7,8-Dihydrobiopterin => Tetrahydrobiopterin. Tetrahydrobiopterin + NADP+ <=> 7,8-Dihydrobiopterin + NADPH + H+ (R11765, EC 1.5.1.3). Catalysed by dihydrofolate reductase: MJ8_42040.
  Molybdoenzyme molybdenum cofactor => Guanylyl molybdenum cofactor. Molybdoenzyme molybdenum cofactor + GTP <=> Guanylyl molybdenum cofactor + Diphosphate (R11581, EC 2.7.7.77). Catalysed by molybdenum cofactor guanylyltransferase: MJ8_34190.
  Chorismate => 4-Amino-4-deoxychorismate. Chorismate + L-Glutamine <=> 4-Amino-4-deoxychorismate + L-Glutamate (R01716, EC 2.6.1.85). Catalysed by para-aminobenzoate synthetase component I: MJ8_53140.
  4-Amino-4-deoxychorismate => 4-Aminobenzoate. 4-Amino-4-deoxychorismate <=> 4-Aminobenzoate + Pyruvate (R05553, EC 4.1.3.38). Catalysed by 4-amino-4-deoxychorismate lyase: MJ8_53150.
  THF-polyglutamate <=> THF-polyglutamate. ATP + THF-polyglutamate(n) + L-Glutamate <=> ADP + Orthophosphate + THF-polyglutamate(n+1) (R04241, EC 6.3.2.17). Catalysed by dihydrofolate synthase / folylpolyglutamate synthase: MJ8_02180.

[Modules complete in this genome]
  Tetrahydrofolate biosynthesis, GTP => THF (M00126)
  Molybdenum cofactor biosynthesis, GTP => molybdenum cofactor (M00880)
  PreQ1 biosynthesis, GTP => 7-Aminomethyl-7-deazaguanine (M00988)
